One subsystem of Path2Models BMID000000141678, a genome-scale metabolic model of Rhodopseudomonas palustris (strain DX-1): 3 reactions and 3 genes.
The model assigns no subsystems; reactions are grouped by the KEGG pathway of their KEGG reaction, so a group may be only a fragment of its pathway. Arrows are two-way because the pipeline did not curate directions.

1. 4-(2-Aminoethyl)-1,2-benzenediol:oxygen oxidoreductase(deaminating)(flavin-containing), EC 1.4.3.21, 1.4.3.4, 1.4.3.6, 1.4.9.2
   H2O + dopamine + dioxygen <-> 3,4-dihydroxyphenylacetaldehyde + NH4(+) + hydrogen peroxide  (intracellular)
   Genes: Rpdx1_0247

2. L-Tyrosine:oxygen oxidoreductase (deaminating), EC 1.4.3.2
   H(+) + H2O + dioxygen + L-tyrosine zwitterion <-> H(+) + NH4(+) + 3-(4-hydroxyphenyl)pyruvate + hydrogen peroxide  (intracellular)
   Genes: Rpdx1_4544 or Rpdx1_4657

3. L-tyrosine:2-oxoglutarate aminotransferase, EC 2.6.1.1, 2.6.1.5, 2.6.1.57, 2.6.1.9
   2-oxoglutarate + L-tyrosine zwitterion <-> 3-(4-hydroxyphenyl)pyruvate + L-glutamate  (intracellular)
   Genes: Rpdx1_4544 or Rpdx1_4657

Subsystem: Isoquinoline alkaloid biosynthesis